Cardiolipin Biosynthesis CL(a-13:0/a-17:0/21:0/i-22:0) (SMP0418672)

Organism: Mus musculus
Category: Metabolite Pathway / Metabolic

Summary
Cardiolipin (CL) is an important component of the inner mitochondrial membrane where it constitutes about 20% of the total lipid composition. It is essential for the optimal function of numerous enzymes that are involved in mitochondrial energy metabolism (Wikipedia). Cardiolipin biosynthesis occurs mainly in the mitochondria, but there also exists an alternative synthesis route for CDP-diacylglycerol that takes place in the endoplasmic reticulum. This second route may supplement this pathway. All membrane-localized enzymes are coloured dark green in the image. First, dihydroxyacetone phosphate (or glycerone phosphate) from glycolysis is used by the cytosolic enzyme glycerol-3-phosphate dehydrogenase [NAD(+)] to synthesize sn-glycerol 3-phosphate. Second, the mitochondrial outer membrane enzyme glycerol-3-phosphate acyltransferase esterifies an acyl-group to the sn-1 position of sn-glycerol 3-phosphate to form 1-acyl-sn-glycerol 3-phosphate (lysophosphatidic acid or LPA). Third, the enzyme 1-acyl-sn-glycerol-3-phosphate acyltransferase converts LPA into phosphatidic acid (PA or 1,2-diacyl-sn-glycerol 3-phosphate) by esterifying an acyl-group to the sn-2 position of the glycerol backbone. PA is then transferred to the inner mitochondrial membrane to continue cardiolipin synthesis. Fourth, magnesium-dependent phosphatidate cytidylyltransferase catalyzes the conversion of PA into CDP-diacylglycerol. Fifth, CDP-diacylglycerol--glycerol-3-phosphate 3-phosphatidyltransferase synthesizes phosphatidylglycerophosphate (PGP). Sixth, phosphatidylglycerophosphatase and protein-tyrosine phosphatase dephosphorylates PGP to form phosphatidylglycerol (PG). Last, cardiolipin synthase catalyzes the synthesis of cardiolipin by transferring a phosphatidyl group from a second CDP-diacylglycerol to PG. It requires a divalent metal cation cofactor.

References
PMID 3027100, PMID 3755721, PMID 3015943, PMID 1721057, PMID 16682971, PMID 16141072